GFM_MEintmetabat3163_SEED_model (celawson87/reverseEcology): Reactions with no subsystem (part 1 of 2)
Organism: an organism or community that the file does not name
197 reactions and 165 genes.

reaction | equation | compartment | EC | gene rule | PMID
rxn12636_c0: aminopeptidase | H+ + H2O + met-L-ala-L ⇌ L-Methionine + L-Alanine | cytosol_0 | - | kb|g.236116.CDS.954 or kb|g.236116.CDS.839 or kb|g.236116.CDS.35 or kb|g.236116.CDS.187 | -
rxn12644_c0: aminopeptidase | H2O + ala-L-Thr-L ⇌ L-Threonine + L-Alanine | cytosol_0 | - | kb|g.236116.CDS.954 or kb|g.236116.CDS.187 or kb|g.236116.CDS.839 or kb|g.236116.CDS.35 | -
rxn12640_c0: aminopeptidase | H2O + ala-L-glu-L ⇌ L-Glutamate + L-Alanine | cytosol_0 | - | kb|g.236116.CDS.954 or kb|g.236116.CDS.187 or kb|g.236116.CDS.839 or kb|g.236116.CDS.35 | -
rxn12634_c0: aminopeptidase | H2O + gly-glu-L ⇌ L-Glutamate + Glycine | cytosol_0 | - | kb|g.236116.CDS.954 or kb|g.236116.CDS.187 or kb|g.236116.CDS.839 or kb|g.236116.CDS.35 | -
rxn02339_c0: 4-Hydroxy-L-glutamate:2-oxoglutarate aminotransferase | 4-Hydroxy-L-glutamate + 2-Oxoglutarate ⇌ 4-Hydroxy-2-oxoglutarate + L-Glutamate | cytosol_0 | 2.6.1.23 | kb|g.236116.CDS.1563 | -
rxn01210_c0: 10-Formyltetrahydrofolate:L-glutamate ligase (ADP-forming) | 10-Formyltetrahydrofolate + ATP + L-Glutamate → H+ + Phosphate + ADP + 10-Formyl-THF-L-glutamate | cytosol_0 | 6.3.2.17 | kb|g.236116.CDS.1244 and kb|g.236116.CDS.1244 | -
biomass0: GramNegativeBiomass auto biomass | 0.010648 Dianteisoheptadecanoylphosphatidylglycerol + 0.00309647 FAD + 0.00309647 2-Demethylmenaquinone 8 + 0.241799 L-Isoleucine + 0.50987 Glycine + 0.010648 Diisoheptadecanoylphosphatidylethanolamine + 0.00309647 NADP + 0.427934 L-Alanine + Protein biosynthesis + 0.0761465 L-Cysteine + 0.010648 Diisoheptadecanoylphosphatidylglycerol + 0.00309647 Zn2+ + 0.0250106 core oligosaccharide lipid A + 35.5403 H2O + 0.127801 L-Methionine + 0.154519 L-Phenylalanine + 0.0160207 dGTP + 0.0250106 Peptidoglycan polymer (n subunits) + 0.120677 L-Tyrosine + 0.00309647 CoA + 0.010648 Dianteisoheptadecanoylphosphatidylethanolamine + 0.00309647 Siroheme + 0.135407 GTP + 0.00309647 Cl- + 0.00309647 5-Methyltetrahydrofolate + 0.184355 L-Proline + 0.0908319 UTP + 0.00309647 Tetrahydrofolate + 0.00309647 Cu2+ + 0.352233 L-Valine + 0.010648 Stearoylcardiolipin (B. subtilis) + 0.00309647 10-Formyltetrahydrofolate + 0.375389 L-Leucine + 0.00309647 Spermidine + 0.00309647 Mn2+ + 0.00309647 Mg + 0.200831 L-Aspartate + 0.211073 L-Threonine + 0.285438 L-Lysine + 0.00309647 Putrescine + 0.00309647 Sulfate + 0.010648 Phosphatidylglycerol dioctadecanoyl + 0.010648 Isoheptadecanoylcardiolipin (B. subtilis) + 0.0792636 L-Histidine + 0.0472019 L-Tryptophan + RNA transcription + 0.00309647 TPP + 0.200831 L-Asparagine + 0.0250106 Bactoprenyl diphosphate + 0.179456 L-Serine + 0.219088 L-Glutamine + DNA replication + 0.00309647 Riboflavin + 0.00309647 Ca2+ + 0.0160207 dCTP + 0.00309647 Fe2+ + 0.010648 Anteisoheptadecanoylcardiolipin (B. subtilis) + 0.00309647 GSH + 0.00309647 Pyridoxal phosphate + 0.00309647 NAD + 0.00309647 Calomide + 0.00309647 Menaquinone 8 + 0.0160207 TTP + 0.00309647 Co2+ + 0.00309647 K+ + 0.0160207 dATP + 0.00309647 Ubiquinone-8 + 40.1102 ATP + 0.00309647 fe3 + 0.00309647 ACP + 0.00309647 S-Adenosyl-L-methionine + 0.0841036 CTP + 0.010648 phosphatidylethanolamine dioctadecanoyl + 0.246697 L-Arginine + 0.00309647 Heme + 0.219088 L-Glutamate → 40 ADP + 0.0250106 Peptidoglycan polymer (n-1 subunits) + 0.00309647 Dimethylbenzimidazole + 40 H+ + 0.00309647 Cobinamide + 0.00309647 apo-ACP + Biomass + 0.484601 PPi + 39.9969 Phosphate | cytosol_0 | - | - | -
rxn10199_c0: Peptidoglycan subunit synthesis | Peptidoglycan polymer (n-1 subunits) + Undecaprenyl-diphospho-N-acetylmuramoyl--N-acetylglucosamine-L-ala-D-glu-meso-2-6-diaminopimeloyl-D-ala-D-ala ⇌ Bactoprenyl diphosphate + Peptidoglycan polymer (n subunits) | cytosol_0 | - | kb|g.236116.CDS.566 | -
rxn12637_c0: aminopeptidase | gly-asp-L + H2O ⇌ L-Aspartate + Glycine | cytosol_0 | 3.4.13.18 | kb|g.236116.CDS.954 or kb|g.236116.CDS.187 or kb|g.236116.CDS.839 or kb|g.236116.CDS.35 | -
rxn12844_c0: Gly-Cys aminopeptidase | Gly-Cys + H2O ⇌ L-Cysteine + Glycine | cytosol_0 | 3.4.11.2 | kb|g.236116.CDS.954 or kb|g.236116.CDS.187 or kb|g.236116.CDS.839 or kb|g.236116.CDS.35 | -
rxn12645_c0: aminopeptidase | gly-asn-L + H2O ⇌ L-Asparagine + Glycine | cytosol_0 | - | kb|g.236116.CDS.954 or kb|g.236116.CDS.187 or kb|g.236116.CDS.839 or kb|g.236116.CDS.35 | -
rxn12845_c0: Gly-Leu aminopeptidase | Gly-Leu + H2O ⇌ L-Leucine + Glycine | cytosol_0 | 3.4.11.2 | kb|g.236116.CDS.954 or kb|g.236116.CDS.187 or kb|g.236116.CDS.839 or kb|g.236116.CDS.35 | -
rxn12641_c0: aminopeptidase | H2O + L-alanylglycine ⇌ L-Alanine + Glycine | cytosol_0 | 3.4.13.18 | kb|g.236116.CDS.954 or kb|g.236116.CDS.187 or kb|g.236116.CDS.839 or kb|g.236116.CDS.35 | -
rxn12646_c0: aminopeptidase | H2O + Gly-Gln ⇌ L-Glutamine + Glycine | cytosol_0 | 3.4.13.18 | kb|g.236116.CDS.954 or kb|g.236116.CDS.187 or kb|g.236116.CDS.839 or kb|g.236116.CDS.35 | -
rxn12846_c0: Gly-Phe aminopeptidase | Gly-Phe + H2O ⇌ L-Phenylalanine + Glycine | cytosol_0 | 3.4.11.2 | kb|g.236116.CDS.954 or kb|g.236116.CDS.187 or kb|g.236116.CDS.839 or kb|g.236116.CDS.35 | -
rxn12847_c0: Gly-Try aminopeptidase | H2O + Gly-Tyr ⇌ L-Tyrosine + Glycine | cytosol_0 | 3.4.11.2 | kb|g.236116.CDS.954 or kb|g.236116.CDS.187 or kb|g.236116.CDS.839 or kb|g.236116.CDS.35 | -
rxn12635_c0: aminopeptidase | Gly-Met + H2O ⇌ L-Methionine + Glycine | cytosol_0 | 3.4.13.18 | kb|g.236116.CDS.954 or kb|g.236116.CDS.187 or kb|g.236116.CDS.839 or kb|g.236116.CDS.35 | -
rxn09310_c0: thiazole phosphate synthesis | ATP + 1-deoxy-D-xylulose5-phosphate + L-Tyrosine + L-Cysteine → 4-Hydroxy-benzylalcohol + AMP + 4-Methyl-5--2-phosphoethyl-thiazole + L-Alanine + H2O + CO2 + PPi | cytosol_0 | - | kb|g.236116.CDS.38 and unknown gene and kb|g.236116.CDS.1568 and unknown genes | -
rxn12633_c0: aminopeptidase | H2O + ala-L-asp-L ⇌ L-Aspartate + L-Alanine | cytosol_0 | 3.4.13.18 | kb|g.236116.CDS.954 or kb|g.236116.CDS.187 or kb|g.236116.CDS.839 or kb|g.236116.CDS.35 | -
rxn12642_c0: aminopeptidase | H2O + Ala-His ⇌ L-Histidine + L-Alanine | cytosol_0 | 3.4.13.18 | kb|g.236116.CDS.954 or kb|g.236116.CDS.187 or kb|g.236116.CDS.839 or kb|g.236116.CDS.35 | -
rxn12639_c0: aminopeptidase | H2O + Ala-Gln ⇌ L-Glutamine + L-Alanine | cytosol_0 | 3.4.13.18 | kb|g.236116.CDS.954 or kb|g.236116.CDS.187 or kb|g.236116.CDS.839 or kb|g.236116.CDS.35 | -
rxn00816_c0: Lactose galactohydrolase | H2O + LACT ⇌ D-Glucose + Galactose | cytosol_0 | 3.2.1.108 | kb|g.236116.CDS.795 | -
rxn01923_c0: 2-Methylpropanoyl-CoA:oxygen 2,3-oxidoreductase | 2 Isobutyryl-CoA + O2 → 2 Methacrylyl-CoA + 2 H2O | cytosol_0 | 1.3.99.2 | kb|g.236116.CDS.1408 or kb|g.236116.CDS.51 or kb|g.236116.CDS.713 or kb|g.236116.CDS.1201 or kb|g.236116.CDS.1548 or kb|g.236116.CDS.273 or kb|g.236116.CDS.1002 or kb|g.236116.CDS.607 or kb|g.236116.CDS.710 or kb|g.236116.CDS.1491 or kb|g.236116.CDS.889 or kb|g.236116.CDS.22 or kb|g.236116.CDS.1473 or kb|g.236116.CDS.1360 | -
rxn05448_c0: 10-methyl-trans-undec-2-enoyl-ACP:NAD+ oxidoreductase (A-specific) | H+ + NADH + 10-methyl-trans-undec-2-enoyl-ACP → NAD + 10-methyl-undecanoyl-ACP | cytosol_0 | 1.3.1.0 | kb|g.236116.CDS.311 | -
rxn05425_c0: 10-methyl-undecanoyl-ACP:malonyl-[acyl-carrier-protein] C-acyltransferase (decarboxylating) | H+ + Malonyl-acyl-carrierprotein- + 10-methyl-undecanoyl-ACP → 12-methyl-3-oxo-tridecanoyl-ACP + ACP + CO2 | cytosol_0 | 2.3.1.0 | unknown gene and (kb|g.236116.CDS.799 or kb|g.236116.CDS.414) | -
rxn05408_c0: 2-methylpropionyl-CoA:[acyl-carrier-protein] transferase | ACP + Isobutyryl-CoA ⇌ CoA + isobutyryl-ACP | cytosol_0 | 2.3.1.0 | kb|g.236116.CDS.410 | -
rxn05409_c0: 2-methylpropionyl-ACP:malonyl-[acyl-carrier-protein] C-acyltransferase (decarboxylating) | H+ + Malonyl-acyl-carrierprotein- + isobutyryl-ACP → ACP + CO2 + 4-methyl-3-oxo-pentanoyl-ACP | cytosol_0 | 2.3.1.0 | unknown gene and (kb|g.236116.CDS.799 or kb|g.236116.CDS.414) | -
rxn05453_c0: 13-methyl-tetra-decanoyl-ACP:[acyl-carrier-protein] transferase | 13-methyl-tetra-decanoyl-ACP + CoA ⇌ ACP + fa3coa | cytosol_0 | 2.3.1.0 | kb|g.236116.CDS.410 | -
rxn10217_c0: isopentadecanoyl-1-acylglycerol-3-phosphate O-acyltransferase | 1-isopentadecanoyl-sn-glycerol 3-phosphate + fa3coa → 1,2-diisopentadecanoyl-sn-glycerol 3-phosphate + CoA | cytosol_0 | 2.3.1.51 | kb|g.236116.CDS.1794 | -
rxn10223_c0: isopentadecanoyl-phosphatidate cytidylyltransferase | 1,2-diisopentadecanoyl-sn-glycerol 3-phosphate + CTP ⇌ PPi + CDP-1,2-diisopentadecanoylglycerol | cytosol_0 | 2.7.7.41 | kb|g.236116.CDS.128 | -
rxn10262_c0: isopentadecanoyl-CDPdiacylglycerol:sn-glycerol-3-phosphate 3-phosphatidyltransferase | Glycerol-3-phosphate + CDP-1,2-diisopentadecanoylglycerol ⇌ Diisopentadecanoylphosphatidylglycerophosphate + CMP | cytosol_0 | 2.7.8.5 | kb|g.236116.CDS.317 or kb|g.236116.CDS.368 | -
rxn10208_c0: isopentadecanoyl-glycerol-3-phosphate O-acyltransferase | Glycerol-3-phosphate + fa3coa → 1-isopentadecanoyl-sn-glycerol 3-phosphate + CoA | cytosol_0 | 2.3.1.15 | (kb|g.236116.CDS.220 or kb|g.236116.CDS.1215) and kb|g.236116.CDS.282 | -
rxn05452_c0: 14-methyl-hexa-decanoyl-ACP:[acyl-carrier-protein] transferase | 14-methyl-hexa-decanoyl-ACP + CoA ⇌ fa12coa + ACP | cytosol_0 | 2.3.1.0 | kb|g.236116.CDS.410 | -
rxn10215_c0: anteisoheptadecanoyl-1-acylglycerol-3-phosphate O-acyltransferase | 1-anteisoheptadecanoyl-sn-glycerol 3-phosphate + fa12coa → 1,2-dianteisoheptadecanoyl-sn-glycerol 3-phosphate + CoA | cytosol_0 | 2.3.1.51 | kb|g.236116.CDS.1794 | -
rxn10221_c0: anteisoheptadecanoyl-phosphatidate cytidylyltransferase | 1,2-dianteisoheptadecanoyl-sn-glycerol 3-phosphate + CTP ⇌ CDP-1,2-dianteisoheptadecanoylglycerol + PPi | cytosol_0 | 2.7.7.41 | kb|g.236116.CDS.128 | -
rxn10260_c0: anteisoheptadecanoyl-CDPdiacylglycerol:sn-glycerol-3-phosphate 3-phosphatidyltransferase | CDP-1,2-dianteisoheptadecanoylglycerol + Glycerol-3-phosphate ⇌ Dianteisoheptadecanoylphosphatidylglycerophosphate + CMP | cytosol_0 | 2.7.8.5 | kb|g.236116.CDS.317 or kb|g.236116.CDS.368 | -
rxn10206_c0: anteisoheptadecanoyl-glycerol-3-phosphate O-acyltransferase | fa12coa + Glycerol-3-phosphate → 1-anteisoheptadecanoyl-sn-glycerol 3-phosphate + CoA | cytosol_0 | 2.3.1.15 | (kb|g.236116.CDS.220 or kb|g.236116.CDS.1215) and kb|g.236116.CDS.282 | -
rxn05459_c0: stearyl-ACP:[acyl-carrier-protein] transferase | Octodecanoyl-ACP + CoA ⇌ ACP + strcoa | cytosol_0 | 2.3.1.3 | kb|g.236116.CDS.410 | -
rxn10213_c0: stearoyl-1-acylglycerol-3-phosphate O-acyltransferase | 1-octadecanoyl-sn-glycerol 3-phosphate + strcoa → 1,2-dioctadecanoyl-sn-glycerol 3-phosphate + CoA | cytosol_0 | 2.3.1.51 | kb|g.236116.CDS.1794 | -
rxn08311_c0: CDP-diacylglycerol synthetase (n-C18:0) | 1,2-dioctadecanoyl-sn-glycerol 3-phosphate + CTP ⇌ CDP-1,2-dioctadecanoylglycerol + PPi | cytosol_0 | 2.7.7.41 | kb|g.236116.CDS.128 | -
rxn09113_c0: Phosphatidylglycerol synthase (n-C18:0) | CDP-1,2-dioctadecanoylglycerol + Glycerol-3-phosphate ⇌ Phosphatidylglycerophosphate dioctadecanoyl + CMP | cytosol_0 | 2.7.8.5 | kb|g.236116.CDS.317 or kb|g.236116.CDS.368 | -
rxn05383_c0: 3-methylbutanoyl-CoA:[acyl-carrier-protein] transferase | ACP + Isovaleryl-CoA ⇌ isovaleryl-ACP + CoA | cytosol_0 | 2.3.1.0 | kb|g.236116.CDS.410 | -
rxn05384_c0: 3-methylbutanoyl-ACP:malonyl-[acyl-carrier-protein] C-acyltransferase (decarboxylating) | H+ + isovaleryl-ACP + Malonyl-acyl-carrierprotein- → 5-methyl-3-oxo-hexanoyl-ACP + ACP + CO2 | cytosol_0 | 2.3.1.0 | unknown gene and (kb|g.236116.CDS.799 or kb|g.236116.CDS.414) | -
rxn05456_c0: 14-methyl-pentadecanoyl-ACP:[acyl-carrier-protein] transferase | 14-methyl-pentadecanoyl-ACP + CoA ⇌ ACP + fa6coa | cytosol_0 | 2.3.1.0 | kb|g.236116.CDS.410 | -
rxn10219_c0: isohexadecanoyl-1-acylglycerol-3-phosphate O-acyltransferase | 1-isohexadecanoyl-sn-glycerol 3-phosphate + fa6coa → 1,2-diisohexadecanoyl-sn-glycerol 3-phosphate + CoA | cytosol_0 | 2.3.1.51 | kb|g.236116.CDS.1794 | -
rxn10225_c0: isohexadecanoyl-phosphatidate cytidylyltransferase | 1,2-diisohexadecanoyl-sn-glycerol 3-phosphate + CTP ⇌ CDP-1,2-diisohexadecanoylglycerol + PPi | cytosol_0 | 2.7.7.41 | kb|g.236116.CDS.128 | -
rxn10264_c0: isohexadecanoyl-CDPdiacylglycerol:sn-glycerol-3-phosphate 3-phosphatidyltransferase | CDP-1,2-diisohexadecanoylglycerol + Glycerol-3-phosphate ⇌ Diisohexadecanoylphosphatidylglycerophosphate + CMP | cytosol_0 | 2.7.8.5 | kb|g.236116.CDS.317 or kb|g.236116.CDS.368 | -
rxn10210_c0: isohexadecanoyl-glycerol-3-phosphate O-acyltransferase | Glycerol-3-phosphate + fa6coa → 1-isohexadecanoyl-sn-glycerol 3-phosphate + CoA | cytosol_0 | 2.3.1.15 | (kb|g.236116.CDS.220 or kb|g.236116.CDS.1215) and kb|g.236116.CDS.282 | -
rxn05455_c0: 12-methyl-tridecanoyl-ACP:[acyl-carrier-protein] transferase | 12-methyl-tridecanoyl-ACP + CoA ⇌ ACP + fa1coa | cytosol_0 | 2.3.1.0 | kb|g.236116.CDS.410 | -
rxn10207_c0: isotetradecanoyl-glycerol-3-phosphate O-acyltransferase | Glycerol-3-phosphate + fa1coa → 1-isotetradecanoyl-sn-glycerol 3-phosphate + CoA | cytosol_0 | 2.3.1.15 | (kb|g.236116.CDS.220 or kb|g.236116.CDS.1215) and kb|g.236116.CDS.282 | -
rxn10216_c0: isotetradecanoyl-1-acylglycerol-3-phosphate O-acyltransferase | 1-isotetradecanoyl-sn-glycerol 3-phosphate + fa1coa → CoA + 1,2-diisotetradecanoyl-sn-glycerol 3-phosphate | cytosol_0 | 2.3.1.51 | kb|g.236116.CDS.1794 | -
rxn10222_c0: isotetradecanoyl-phosphatidate cytidylyltransferase | 1,2-diisotetradecanoyl-sn-glycerol 3-phosphate + CTP ⇌ CDP-1,2-diisotetradecanoylglycerol + PPi | cytosol_0 | 2.7.7.41 | kb|g.236116.CDS.128 | -
rxn10261_c0: isotetradecanoyl-CDPdiacylglycerol:sn-glycerol-3-phosphate 3-phosphatidyltransferase | Glycerol-3-phosphate + CDP-1,2-diisotetradecanoylglycerol ⇌ Diisotetradecanoylphosphatidylglycerophosphate + CMP | cytosol_0 | 2.7.8.5 | kb|g.236116.CDS.317 or kb|g.236116.CDS.368 | -
rxn05451_c0: 12-methyl-tetra-decanoyl-ACP:[acyl-carrier-protein] transferase | 12-methyl-tetra-decanoyl-ACP + CoA ⇌ ACP + fa4coa | cytosol_0 | 2.3.1.0 | kb|g.236116.CDS.410 | -
rxn10209_c0: anteisopentadecanoyl-glycerol-3-phosphate O-acyltransferase | Glycerol-3-phosphate + fa4coa → CoA + 1-anteisopentadecanoyl-sn-glycerol 3-phosphate | cytosol_0 | 2.3.1.15 | (kb|g.236116.CDS.220 or kb|g.236116.CDS.1215) and kb|g.236116.CDS.282 | -
rxn10218_c0: anteisopentadecanoyl-1-acylglycerol-3-phosphate O-acyltransferase | fa4coa + 1-anteisopentadecanoyl-sn-glycerol 3-phosphate → 1,2-dianteisopentadecanoyl-sn-glycerol 3-phosphate + CoA | cytosol_0 | 2.3.1.51 | kb|g.236116.CDS.1794 | -
rxn10224_c0: anteisopentadecanoyl-phosphatidate cytidylyltransferase | 1,2-dianteisopentadecanoyl-sn-glycerol 3-phosphate + CTP ⇌ PPi + CDP-1,2-dianteisopentadecanoylglycerol | cytosol_0 | 2.7.7.41 | kb|g.236116.CDS.128 | -
rxn10263_c0: anteisopentadecanoyl-CDPdiacylglycerol:sn-glycerol-3-phosphate 3-phosphatidyltransferase | Glycerol-3-phosphate + CDP-1,2-dianteisopentadecanoylglycerol ⇌ Dianteisopentadecanoylphosphatidylglycerophosphate + CMP | cytosol_0 | 2.7.8.5 | kb|g.236116.CDS.317 or kb|g.236116.CDS.368 | -
rxn05358_c0: 2-methylbutanoyl-CoA:[acyl-carrier-protein] transferase | ACP + 2-Methylbutyryl-CoA ⇌ 2-methylbutyryl-ACP + CoA | cytosol_0 | 2.3.1.0 | kb|g.236116.CDS.410 | -
rxn05359_c0: 4-methyl-3-oxo-hexanoyl-ACP:malonyl-[acyl-carrier-protein] C-acyltransferase (decarboxylating) | H+ + 2-methylbutyryl-ACP + Malonyl-acyl-carrierprotein- → 4-methyl-3-oxo-hexanoyl-ACP + ACP + CO2 | cytosol_0 | 2.3.1.0 | unknown gene and (kb|g.236116.CDS.799 or kb|g.236116.CDS.414) | -
rxn05457_c0: tetradecanoyl-ACP:[acyl-carrier-protein] transferase | CoA + Myristoyl-ACP ⇌ ACP + Myristoyl-CoA | cytosol_0 | 2.3.1.1 | kb|g.236116.CDS.410 | -
rxn10203_c0: myristoyl-glycerol-3-phosphate O-acyltransferase | Myristoyl-CoA + Glycerol-3-phosphate → 1-tetradecanoyl-sn-glycerol 3-phosphate + CoA | cytosol_0 | 2.3.1.15 | (kb|g.236116.CDS.220 or kb|g.236116.CDS.1215) and kb|g.236116.CDS.282 | -
rxn10212_c0: myristoyl-1-acylglycerol-3-phosphate O-acyltransferase | 1-tetradecanoyl-sn-glycerol 3-phosphate + Myristoyl-CoA → 1,2-ditetradecanoyl-sn-glycerol 3-phosphate + CoA | cytosol_0 | 2.3.1.51 | kb|g.236116.CDS.1794 | -
rxn08307_c0: CDP-diacylglycerol synthetase (n-C14:0) | 1,2-ditetradecanoyl-sn-glycerol 3-phosphate + CTP ⇌ CDP-1,2-ditetradecanoylglycerol + PPi | cytosol_0 | 2.7.7.41 | kb|g.236116.CDS.128 | -
rxn09109_c0: Phosphatidylglycerol synthase (n-C14:0) | CDP-1,2-ditetradecanoylglycerol + Glycerol-3-phosphate ⇌ Phosphatidylglycerophosphate ditetradecanoyl + CMP | cytosol_0 | 2.7.8.5 | kb|g.236116.CDS.317 or kb|g.236116.CDS.368 | -
rxn08084_c0: 1-tetradecanoyl-sn-glycerol 3-phosphate O-acyltransferase (n-C14:0) | 1-tetradecanoyl-sn-glycerol 3-phosphate + Myristoyl-ACP → 1,2-ditetradecanoyl-sn-glycerol 3-phosphate + ACP | cytosol_0 | 2.3.1.51 | kb|g.236116.CDS.1794 | -
rxn05454_c0: 15-methyl-hexa-decanoyl-ACP:[acyl-carrier-protein] transferase | 15-methyl-hexa-decanoyl-ACP + CoA ⇌ ACP + fa11coa | cytosol_0 | 2.3.1.0 | kb|g.236116.CDS.410 | -
rxn10214_c0: isoheptadecanoyl-1-acylglycerol-3-phosphate O-acyltransferase | fa11coa + 1-isoheptadecanoyl-sn-glycerol 3-phosphate → 1,2-diisoheptadecanoyl-sn-glycerol 3-phosphate + CoA | cytosol_0 | 2.3.1.51 | kb|g.236116.CDS.1794 | -
rxn10220_c0: isoheptadecanoyl-phosphatidate cytidylyltransferase | 1,2-diisoheptadecanoyl-sn-glycerol 3-phosphate + CTP ⇌ CDP-1,2-diisoheptadecanoylglycerol + PPi | cytosol_0 | 2.7.7.41 | kb|g.236116.CDS.128 | -
rxn10259_c0: isoheptadecanoyl-CDPdiacylglycerol:sn-glycerol-3-phosphate 3-phosphatidyltransferase | CDP-1,2-diisoheptadecanoylglycerol + Glycerol-3-phosphate ⇌ Diisoheptadecanoylphosphatidylglycerophosphate + CMP | cytosol_0 | 2.7.8.5 | kb|g.236116.CDS.317 or kb|g.236116.CDS.368 | -
rxn10205_c0: isoheptadecanoyl-glycerol-3-phosphate O-acyltransferase | Glycerol-3-phosphate + fa11coa → 1-isoheptadecanoyl-sn-glycerol 3-phosphate + CoA | cytosol_0 | 2.3.1.15 | (kb|g.236116.CDS.220 or kb|g.236116.CDS.1215) and kb|g.236116.CDS.282 | -
rxn05360_c0: 4-methyl-3-oxo-hexanoyl-ACP:NADP+ oxidoreductase | 4-methyl-3-oxo-hexanoyl-ACP + H+ + NADPH ⇌ NADP + 4-methyl-3-hydroxy-hexanoyl-ACP | cytosol_0 | 1.1.1.0 | kb|g.236116.CDS.1375 or kb|g.236116.CDS.1148 or kb|g.236116.CDS.772 or kb|g.236116.CDS.1347 or kb|g.236116.CDS.661 or kb|g.236116.CDS.828 or kb|g.236116.CDS.61 or kb|g.236116.CDS.1590 or kb|g.236116.CDS.1260 or kb|g.236116.CDS.69 or kb|g.236116.CDS.174 or kb|g.236116.CDS.397 or kb|g.236116.CDS.1774 or kb|g.236116.CDS.885 or kb|g.236116.CDS.1361 or kb|g.236116.CDS.1556 or kb|g.236116.CDS.305 or kb|g.236116.CDS.1192 or kb|g.236116.CDS.644 | -
rxn05385_c0: 5-methyl-3-oxo-hexanoyl-ACP:NADP+ oxidoreductase | 5-methyl-3-oxo-hexanoyl-ACP + H+ + NADPH ⇌ NADP + 5-methyl-3-hydroxy-hexanoyl-ACP | cytosol_0 | 1.1.1.0 | kb|g.236116.CDS.1375 or kb|g.236116.CDS.1148 or kb|g.236116.CDS.772 or kb|g.236116.CDS.1347 or kb|g.236116.CDS.661 or kb|g.236116.CDS.828 or kb|g.236116.CDS.61 or kb|g.236116.CDS.1590 or kb|g.236116.CDS.1260 or kb|g.236116.CDS.69 or kb|g.236116.CDS.174 or kb|g.236116.CDS.397 or kb|g.236116.CDS.1774 or kb|g.236116.CDS.885 or kb|g.236116.CDS.1361 or kb|g.236116.CDS.1556 or kb|g.236116.CDS.305 or kb|g.236116.CDS.1192 or kb|g.236116.CDS.644 | -
rxn05410_c0: 4-methyl-3-oxo-pentanoyl-ACP:NADP+ oxidoreductase | H+ + 4-methyl-3-oxo-pentanoyl-ACP + NADPH ⇌ NADP + 4-methyl-3-hydroxy-pentanoyl-ACP | cytosol_0 | 1.1.1.0 | kb|g.236116.CDS.1375 or kb|g.236116.CDS.1148 or kb|g.236116.CDS.772 or kb|g.236116.CDS.1347 or kb|g.236116.CDS.661 or kb|g.236116.CDS.828 or kb|g.236116.CDS.61 or kb|g.236116.CDS.1590 or kb|g.236116.CDS.1260 or kb|g.236116.CDS.69 or kb|g.236116.CDS.174 or kb|g.236116.CDS.397 or kb|g.236116.CDS.1774 or kb|g.236116.CDS.885 or kb|g.236116.CDS.1361 or kb|g.236116.CDS.1556 or kb|g.236116.CDS.305 or kb|g.236116.CDS.1192 or kb|g.236116.CDS.644 | -
rxn05426_c0: 12-methyl-3-oxo-tridecanoyl-ACP:NADP+ oxidoreductase | 12-methyl-3-oxo-tridecanoyl-ACP + H+ + NADPH ⇌ NADP + 12-methyl-3-hydroxy-tridecanoyl-ACP | cytosol_0 | 1.1.1.0 | kb|g.236116.CDS.1375 or kb|g.236116.CDS.1148 or kb|g.236116.CDS.772 or kb|g.236116.CDS.1347 or kb|g.236116.CDS.661 or kb|g.236116.CDS.828 or kb|g.236116.CDS.61 or kb|g.236116.CDS.1590 or kb|g.236116.CDS.1260 or kb|g.236116.CDS.69 or kb|g.236116.CDS.174 or kb|g.236116.CDS.397 or kb|g.236116.CDS.1774 or kb|g.236116.CDS.885 or kb|g.236116.CDS.1361 or kb|g.236116.CDS.1556 or kb|g.236116.CDS.305 or kb|g.236116.CDS.1192 or kb|g.236116.CDS.644 | -
rxn05460_c0: 3-Oxooctodecanoyl-ACP:malonyl-[acyl-carrier-protein] C-acyltransferase (decarboxylating) | H+ + hexadecanoyl-acp + Malonyl-acyl-carrierprotein- → ACP + CO2 + 3-Oxooctodecanoyl-ACP | cytosol_0 | 2.3.1.0 | unknown gene and (kb|g.236116.CDS.799 or kb|g.236116.CDS.414) | -
rxn05461_c0: 3-Hydroxyoctodecanoyl-ACP:NADP+ oxidoreductase | H+ + 3-Oxooctodecanoyl-ACP + NADPH ⇌ NADP + 3-Hydroxyoctodecanoyl-ACP | cytosol_0 | 1.1.1.0 | kb|g.236116.CDS.1375 or kb|g.236116.CDS.1148 or kb|g.236116.CDS.772 or kb|g.236116.CDS.1347 or kb|g.236116.CDS.661 or kb|g.236116.CDS.828 or kb|g.236116.CDS.61 or kb|g.236116.CDS.1590 or kb|g.236116.CDS.1260 or kb|g.236116.CDS.69 or kb|g.236116.CDS.174 or kb|g.236116.CDS.397 or kb|g.236116.CDS.1774 or kb|g.236116.CDS.885 or kb|g.236116.CDS.1361 or kb|g.236116.CDS.1556 or kb|g.236116.CDS.305 or kb|g.236116.CDS.1192 or kb|g.236116.CDS.644 | -
rxn10060_c0: NAD kinase (dTTP) | TTP + NAD ⇌ NADP + dTDP | cytosol_0 | 2.7.1.23 | kb|g.236116.CDS.1511 | -
rxn05733_c0: cysteine synthase (Thiosulfate) | H2S2O3 + trdrd + O-Acetyl-L-serine → trdox + L-Cysteine + Sulfite + Acetate | cytosol_0 | 2.5.1.47 | kb|g.236116.CDS.78 or kb|g.236116.CDS.72 | -
rxn05437_c0: 12-methyl-trans-tetra-dec-2-enoyl-ACP:NAD+ oxidoreductase (A-specific) | H+ + NADH + 12-methyl-trans-tetra-dec-2-enoyl-ACP → 12-methyl-tetra-decanoyl-ACP + NAD | cytosol_0 | 1.3.1.0 | kb|g.236116.CDS.311 | -
rxn05379_c0: 12-methyl-tetra-decanoyl-ACP:malonyl-[acyl-carrier-protein] C-acyltransferase (decarboxylating) | 12-methyl-tetra-decanoyl-ACP + H+ + Malonyl-acyl-carrierprotein- → ACP + CO2 + 14-methyl-3-oxo-hexa-decanoyl-ACP | cytosol_0 | 2.3.1.0 | unknown gene and (kb|g.236116.CDS.799 or kb|g.236116.CDS.414) | -
rxn05380_c0: 14-methyl-3-oxo-hexa-decanoyl-ACP:NADP+ oxidoreductase | H+ + 14-methyl-3-oxo-hexa-decanoyl-ACP + NADPH ⇌ 14-methyl-3-hydroxy-hexa-decanoyl-ACP + NADP | cytosol_0 | 1.1.1.0 | kb|g.236116.CDS.1375 or kb|g.236116.CDS.1148 or kb|g.236116.CDS.772 or kb|g.236116.CDS.1347 or kb|g.236116.CDS.661 or kb|g.236116.CDS.828 or kb|g.236116.CDS.61 or kb|g.236116.CDS.1590 or kb|g.236116.CDS.1260 or kb|g.236116.CDS.69 or kb|g.236116.CDS.174 or kb|g.236116.CDS.397 or kb|g.236116.CDS.1774 or kb|g.236116.CDS.885 or kb|g.236116.CDS.1361 or kb|g.236116.CDS.1556 or kb|g.236116.CDS.305 or kb|g.236116.CDS.1192 or kb|g.236116.CDS.644 | -
rxn10308_c0: myristoyl-lipoteichoic acid synthesis (n=24), linked, N-acetylglucosamine substituted | Myristoyllipoteichoic acid (n=24), linked, unsubstituted + 24 UDP-N-acetylglucosamine ⇌ 24 UDP + Myristoyllipoteichoic acid (n=24), linked, N-acetyl-D-glucosamine | cytosol_0 | 2.7.8.- | kb|g.236116.CDS.1637 | -
rxn03409_c0: Undecaprenyl-diphospho-N-acetylmuramoyl-(N-acetylglucosamine)- | ATP + NH3 + Undecaprenyl-diphospho-N-acetylmuramoyl--N-acetylglucosamine-L-ala-D-glu-meso-2-6-diaminopimeloyl-D-ala-D-ala → H+ + Phosphate + Undecaprenyl-diphospho-N-acetylmuramoyl-(N-acetylglucosamine)-L-alanyl-D-glutaminyl-meso-2,6-diaminopimeloyl-D-alanyl-D-alanine + ADP | cytosol_0 | 6.3.1.2 | kb|g.236116.CDS.1097 | -
rxn13782_c0: Protein biosynthesis | → Protein biosynthesis | cytosol_0 | - | kb|g.236116.CDS.90 and kb|g.236116.CDS.1706 and kb|g.236116.CDS.1705 and unknown gene and kb|g.236116.CDS.1710 and kb|g.236116.CDS.1720 and (kb|g.236116.CDS.1205 or kb|g.236116.CDS.313) and kb|g.236116.CDS.1708 and kb|g.236116.CDS.1719 and kb|g.236116.CDS.1718 and unknown genes and kb|g.236116.CDS.314 and kb|g.236116.CDS.1505 and kb|g.236116.CDS.676 and unknown genes and (kb|g.236116.CDS.901 or kb|g.236116.CDS.1231) and unknown gene and kb|g.236116.CDS.1698 and kb|g.236116.CDS.675 and (kb|g.236116.CDS.990 or kb|g.236116.CDS.1349 or kb|g.236116.CDS.24) and kb|g.236116.CDS.347 and unknown gene and kb|g.236116.CDS.1703 and unknown gene and kb|g.236116.CDS.966 and kb|g.236116.CDS.1692 and kb|g.236116.CDS.1717 and kb|g.236116.CDS.1052 and kb|g.236116.CDS.1691 and unknown genes and kb|g.236116.CDS.672 and unknown gene and kb|g.236116.CDS.673 and kb|g.236116.CDS.523 and kb|g.236116.CDS.1699 and kb|g.236116.CDS.1721 and unknown genes and kb|g.236116.CDS.1713 and kb|g.236116.CDS.1712 and unknown genes and kb|g.236116.CDS.1061 and kb|g.236116.CDS.1716 and kb|g.236116.CDS.1707 and kb|g.236116.CDS.1711 and unknown genes and kb|g.236116.CDS.967 and kb|g.236116.CDS.962 and unknown gene and kb|g.236116.CDS.1350 and kb|g.236116.CDS.1206 and unknown gene and kb|g.236116.CDS.148 and unknown gene and kb|g.236116.CDS.1722 and kb|g.236116.CDS.1715 and unknown genes and kb|g.236116.CDS.1697 and kb|g.236116.CDS.1027 and unknown gene and kb|g.236116.CDS.424 and kb|g.236116.CDS.97 and kb|g.236116.CDS.1725 and unknown gene and kb|g.236116.CDS.428 and unknown gene and kb|g.236116.CDS.1695 and kb|g.236116.CDS.1253 | -
rxn10311_c0: anteisoheptadecanoyl-lipoteichoic acid synthesis (n=24), linked, N-acetylglucosamine substituted | 24 UDP-N-acetylglucosamine + Anteisoheptadecanoyllipoteichoic acid (n=24), linked, unsubstituted ⇌ 24 UDP + Anteisoheptadecanoyllipoteichoic acid (n=24), linked, N-acetyl-D-glucosamine | cytosol_0 | 2.7.8.- | kb|g.236116.CDS.1637 | -
rxn05464_c0: trans-Octodec-2-enoyl-ACP:NAD+ oxidoreductase (A-specific) | H+ + NADH + trans-Octodec-2-enoyl-ACP → Octodecanoyl-ACP + NAD | cytosol_0 | 1.3.1.0 | kb|g.236116.CDS.311 | -
rxn13783_c0: DNA replication | → DNA replication | cytosol_0 | - | unknown gene and kb|g.236116.CDS.1321 and kb|g.236116.CDS.1412 and unknown genes and (kb|g.236116.CDS.307 or kb|g.236116.CDS.1008) and kb|g.236116.CDS.432 and kb|g.236116.CDS.1029 and kb|g.236116.CDS.1503 and unknown genes and kb|g.236116.CDS.1366 and kb|g.236116.CDS.1053 and kb|g.236116.CDS.496 and (kb|g.236116.CDS.1342 or kb|g.236116.CDS.745) and unknown gene and kb|g.236116.CDS.940 and unknown gene and kb|g.236116.CDS.1422 and unknown gene | -
rxn05443_c0: 13-methyl-trans-tetra-dec-2-enoyl-ACP:NAD+ oxidoreductase (A-specific) | H+ + NADH + 13-methyl-trans-tetra-dec-2-enoyl-ACP → 13-methyl-tetra-decanoyl-ACP + NAD | cytosol_0 | 1.3.1.0 | kb|g.236116.CDS.311 | -
rxn05404_c0: 13-methyl-tetra-decanoyl-ACP:malonyl-[acyl-carrier-protein] C-acyltransferase (decarboxylating) | 13-methyl-tetra-decanoyl-ACP + H+ + Malonyl-acyl-carrierprotein- → 15-methyl-3-oxo-hexa-decanoyl-ACP + ACP + CO2 | cytosol_0 | 2.3.1.0 | unknown gene and (kb|g.236116.CDS.799 or kb|g.236116.CDS.414) | -
rxn05405_c0: 15-methyl-3-oxo-hexa-decanoyl-ACP:NADP+ oxidoreductase | 15-methyl-3-oxo-hexa-decanoyl-ACP + H+ + NADPH ⇌ NADP + 15-methyl-3-hydroxy-hexa-decanoyl-ACP | cytosol_0 | 1.1.1.0 | kb|g.236116.CDS.1375 or kb|g.236116.CDS.1148 or kb|g.236116.CDS.772 or kb|g.236116.CDS.1347 or kb|g.236116.CDS.661 or kb|g.236116.CDS.828 or kb|g.236116.CDS.61 or kb|g.236116.CDS.1590 or kb|g.236116.CDS.1260 or kb|g.236116.CDS.69 or kb|g.236116.CDS.174 or kb|g.236116.CDS.397 or kb|g.236116.CDS.1774 or kb|g.236116.CDS.885 or kb|g.236116.CDS.1361 or kb|g.236116.CDS.1556 or kb|g.236116.CDS.305 or kb|g.236116.CDS.1192 or kb|g.236116.CDS.644 | -
rxn05434_c0: 6-methyl-trans-oct-2-enoyl-ACP:NAD+ oxidoreductase (A-specific) | H+ + NADH + 6-methyl-trans-oct-2-enoyl-ACP → 6-methyl-octanoyl-ACP + NAD | cytosol_0 | 1.3.1.0 | kb|g.236116.CDS.311 | -
rxn05367_c0: 6-methyl-octanoyl-ACP:malonyl-[acyl-carrier-protein] C-acyltransferase (decarboxylating) | H+ + 6-methyl-octanoyl-ACP + Malonyl-acyl-carrierprotein- → ACP + CO2 + 8-methyl-3-oxo-decanoyl-ACP | cytosol_0 | 2.3.1.0 | unknown gene and (kb|g.236116.CDS.799 or kb|g.236116.CDS.414) | -
rxn05368_c0: 8-methyl-3-oxo-decanoyl-ACP:NADP+ oxidoreductase | H+ + 8-methyl-3-oxo-decanoyl-ACP + NADPH ⇌ NADP + 8-methyl-3-hydroxy-decanoyl-ACP | cytosol_0 | 1.1.1.0 | kb|g.236116.CDS.1375 or kb|g.236116.CDS.1148 or kb|g.236116.CDS.772 or kb|g.236116.CDS.1347 or kb|g.236116.CDS.661 or kb|g.236116.CDS.828 or kb|g.236116.CDS.61 or kb|g.236116.CDS.1590 or kb|g.236116.CDS.1260 or kb|g.236116.CDS.69 or kb|g.236116.CDS.174 or kb|g.236116.CDS.397 or kb|g.236116.CDS.1774 or kb|g.236116.CDS.885 or kb|g.236116.CDS.1361 or kb|g.236116.CDS.1556 or kb|g.236116.CDS.305 or kb|g.236116.CDS.1192 or kb|g.236116.CDS.644 | -